# Fructose and mannose metabolism - Geminocystis sp. NIES-3709
KEGG pathway gen00051
Organism: Geminocystis sp. NIES-3709 (Prokaryotes > Bacteria > Cyanobacteriota > Geminocystis)
The steps and any description are KEGG's general ones. This genome's genes are matched to them by orthology.
Class: Metabolism > Carbohydrate metabolism

## GDP-Man biosynthesis, Fru-6P => GDP-Man (module M01000, complete in this genome)
Step 1: D-Fructose 6-phosphate <=> D-Mannose 6-phosphate. D-Mannose 6-phosphate <=> D-Fructose 6-phosphate (R00772, EC 5.3.1.8). Catalysed by mannose-6-phosphate isomerase: GM3709_2986, GM3709_2625.
Step 2: D-Mannose 6-phosphate <=> D-Mannose 1-phosphate (R01818, EC 5.4.2.8). Catalysed by mannose-1-phosphate guanylyltransferase / phosphomannomutase: GM3709_205.
Step 3: D-Mannose 1-phosphate => GDP-mannose. GTP + D-Mannose 1-phosphate <=> Diphosphate + GDP-mannose (R00885, EC 2.7.7.13). Catalysed by mannose-1-phosphate guanylyltransferase: GM3709_2737; mannose-1-phosphate guanylyltransferase: GM3709_432; mannose-1-phosphate guanylyltransferase / phosphomannomutase: GM3709_205.

## GDP-L-Fuc biosynthesis, GDP-Man => GDP-L-Fuc (module M01016, complete in this genome)
Step 1: GDP-mannose => GDP-4-dehydro-6-deoxy-D-mannose. GDP-mannose <=> GDP-4-dehydro-6-deoxy-D-mannose + H2O (R00888, EC 4.2.1.47). Catalysed by GDPmannose 4,6-dehydratase: GM3709_113.
Step 2: GDP-4-dehydro-6-deoxy-D-mannose => GDP-L-fucose. GDP-L-fucose + NADP+ <=> GDP-4-dehydro-6-deoxy-D-mannose + NADPH + H+ (R05692, EC 1.1.1.271). Catalysed by GDP-L-fucose synthase: GM3709_114, GM3709_1600.

## Further reactions
D-Fructose => D-Fructose 6-phosphate. ATP + D-Fructose <=> ADP + D-Fructose 6-phosphate (R00760, EC 2.7.1.4). Catalysed by fructokinase: GM3709_2446.
D-Fructose 6-phosphate => D-Fructose 1,6-bisphosphate. ATP + D-Fructose 6-phosphate <=> ADP + D-Fructose 1,6-bisphosphate (R00756, EC 2.7.1.11). Catalysed by ATP-dependent phosphofructokinase / diphosphate-dependent phosphofructokinase: GM3709_968.
D-Fructose 1,6-bisphosphate => D-Fructose 6-phosphate. D-Fructose 1,6-bisphosphate + H2O <=> D-Fructose 6-phosphate + Orthophosphate (R00762, EC 3.1.3.11). Catalysed by fructose-1,6-bisphosphatase I: GM3709_1607; fructose-1,6-bisphosphatase II / sedoheptulose-1,7-bisphosphatase: GM3709_3557.
D-Fructose 6-phosphate <=> D-Fructose 1,6-bisphosphate. Diphosphate + D-Fructose 6-phosphate <=> Orthophosphate + D-Fructose 1,6-bisphosphate (R00764, EC 2.7.1.90). Catalysed by ATP-dependent phosphofructokinase / diphosphate-dependent phosphofructokinase: GM3709_968.
D-Fructose 1,6-bisphosphate <=> D-Glyceraldehyde 3-phosphate. D-Fructose 1,6-bisphosphate <=> Glycerone phosphate + D-Glyceraldehyde 3-phosphate (R01068, EC 4.1.2.13). Catalysed by fructose-bisphosphate aldolase, class II: GM3709_197.
D-Glyceraldehyde 3-phosphate <=> Glycerone phosphate (R01015, EC 5.3.1.1). Catalysed by triosephosphate isomerase (TIM): GM3709_409.
D-Fructose 1-phosphate <=> Glycerone phosphate + D-Glyceraldehyde (R02568, EC 4.1.2.13). Catalysed by fructose-bisphosphate aldolase, class II: GM3709_197.

## Modules complete in this genome
GDP-L-Fuc biosynthesis, GDP-Man => GDP-L-Fuc (M01016)
GDP-Man biosynthesis, Fru-6P => GDP-Man (M01000)
